A KEGG organism pathway
Organism: Dehalobacter sp. DCA (Prokaryotes > Bacteria > Clostridia > Dehalobacter)
Derived from the reference map by orthology, which does not show that the pathway is active here.

Reactions:
  4-Hydroxy-2-oxopentanoate => Acetaldehyde + Pyruvate. Acetaldehyde + Pyruvate <=> 4-Hydroxy-2-oxopentanoate (R00750, EC 4.1.3.39). Catalysed by 4-hydroxy 2-oxovalerate aldolase: DHBDCA_p524.
  2-Hydroxymuconate <=> gamma-Oxalocrotonate (R03966, EC 5.3.2.6). Catalysed by 4-oxalocrotonate tautomerase: DHBDCA_p1013.

The pathway described above: Benzoate degradation - Dehalobacter sp. DCA
KEGG pathway ded00362
Class: Metabolism > Xenobiotics biodegradation and metabolism
